Tyrosine, Tryptophan, and Phenylalanine Metabolism in an organism or community that the file does not name
Subsystem of iEco1344_EDL933 (laurashub/BMI206IndividualProject), a genome-scale metabolic model of an organism or community that the file does not name. It holds 22 reactions and 23 genes.

reaction | equation | compartment | EC | gene rule | PMID
r_DDPA: 3-deoxy-D-arabino-heptulosonate 7-phosphate synthetase | D-Erythrose 4-phosphate + H2O + Phosphoenolpyruvate => 2-Dehydro-3-deoxy-D-arabino-heptonate 7-phosphate + Phosphate | cytosol | 4.1.2.15 | (Z3893) or (Z0924) or (Z2733) | -
r_DHQS: 3-dehydroquinate synthase | 2-Dehydro-3-deoxy-D-arabino-heptonate 7-phosphate => 3-Dehydroquinate + Phosphate | cytosol | - | Z4742 | -
r_DHQTI: 3-dehydroquinate dehydratase, irreversible | 3-Dehydroquinate => 3-Dehydroshikimate + H2O | cytosol | 4.2.1.10 | Z2721 | -
r_SHK3DR: shikimate dehydrogenase | 3-Dehydroshikimate + H+ + Nicotinamide adenine dinucleotide phosphate - reduced <=> Nicotinamide adenine dinucleotide phosphate + Shikimate | cytosol | 1.1.1.25 | (Z4652) or (Z2720) | -
r_SHKK: shikimate kinase | ATP + Shikimate => ADP + H+ + Shikimate 5-phosphate | cytosol | 2.7.1.71 | (Z4743) or (Z0484) | -
r_PSCVT: 3-phosphoshikimate 1-carboxyvinyltransferase | Phosphoenolpyruvate + Shikimate 5-phosphate <=> 5-O-(1-Carboxyvinyl)-3-phosphoshikimate + Phosphate | cytosol | 2.5.1.19 | Z1254 | -
r_CHORS: chorismate synthase | 5-O-(1-Carboxyvinyl)-3-phosphoshikimate => chorismate + Phosphate | cytosol | 4.2.3.5 | Z3592 | -
r_ANS: anthranilate synthase | chorismate + L-Glutamine => Anthranilate + L-Glutamate + H+ + Pyruvate | cytosol | 4.1.3.27 | Z2548 and spontaneous | -
r_ACANTHAT: acetyl-CoA:anthranilate acetyltransferase | Acetyl-CoA + Anthranilate => N-Acetylanthranilate + Coenzyme A | cytosol | 2.3.1.118 | NONE | -
r_ANPRT: anthranilate phosphoribosyltransferase | Anthranilate + 5-Phospho-alpha-D-ribose 1-diphosphate => Diphosphate + N-(5-Phospho-D-ribosyl)anthranilate | cytosol | 2.4.2.18 | Z2548 | -
r_PRAII: phosphoribosylanthranilate isomerase (irreversible) | N-(5-Phospho-D-ribosyl)anthranilate => 1-(2-Carboxyphenylamino)-1-deoxy-D-ribulose 5-phosphate | cytosol | 5.3.1.24 | Z2549 | -
r_IGPS: indole-3-glycerol-phosphate synthase | 1-(2-Carboxyphenylamino)-1-deoxy-D-ribulose 5-phosphate + H+ => C'-(3-Indolyl)-glycerol 3-phosphate + CO2 + H2O | cytosol | 4.1.1.48 | Z2549 | -
r_TRPS1: tryptophan synthase (indoleglycerol phosphate) | C'-(3-Indolyl)-glycerol 3-phosphate + L-Serine => Glyceraldehyde 3-phosphate + H2O + L-Tryptophan | cytosol | 4.2.1.20 | Z2550 and Z2551 | -
r_TRPAS2: Tryptophanase (L-tryptophan) | H2O + L-Tryptophan <=> Indole + Ammonium + Pyruvate | cytosol | 4.1.99.1 | Z5203 | -
r_TRPS2: tryptophan synthase (indole) | Indole + L-Serine => H2O + L-Tryptophan | cytosol | 4.2.1.20 | Z2550 and Z2551 | -
r_TRPS3: tryptophan synthase (indoleglycerol phosphate) | C'-(3-Indolyl)-glycerol 3-phosphate => Glyceraldehyde 3-phosphate + Indole | cytosol | 4.2.1.20 | Z2550 and Z2551 | -
r_PHETA1: phenylalanine transaminase | 2-Oxoglutarate + L-Phenylalanine <=> L-Glutamate + Phenylpyruvate | cytosol | 2.6.1.58 | (Z1275) or (Z5652) or (Z5281) | -
r_TYRTA: tyrosine transaminase | 2-Oxoglutarate + L-Tyrosine <=> 3-(4-Hydroxyphenyl)pyruvate + L-Glutamate | cytosol | 2.6.1.5 | (Z5652) or (Z1275) | -
r_CHORM: chorismate mutase | chorismate => Prephenate | cytosol | 5.4.99.5 | (Z3891) or (Z3892) | -
r_PPND: prephenate dehydrogenase | Nicotinamide adenine dinucleotide + Prephenate => 3-(4-Hydroxyphenyl)pyruvate + CO2 + Nicotinamide adenine dinucleotide - reduced | cytosol | 1.3.1.12 | Z3892 | -
r_PPNDH: prephenate dehydratase | H+ + Prephenate => CO2 + H2O + Phenylpyruvate | cytosol | 4.2.1.51 | Z3891 | -
r_TYRPPP: phospho-L-tyrosine phosphatase (periplasmic) | H2O + Phosphotyrosine => Phosphate + L-Tyrosine | periplasm | - | Z5654 | -